Yoonia_vestfoldensis (zimmermann-kogadeeva-group/Practical_Metabolic_modelling): Nitrogen metabolism
Organism: Yoonia vestfoldensis
12 reactions and 13 genes.
The model file names no subsystems; reactions are grouped by the subsystem or pathway that their identifiers have in BiGG, VMH, KEGG or MetaCyc, so a group may be only a fragment of its pathway.

reaction | equation | compartment | EC | gene rule | PMID
Allantoinase | Allantoin + H2O → Allantoate + H+ | cytosol | 3.5.2.5 | 314232_SAMN02436109_GCA_000152785_01560 or 314232_SAMN02436109_GCA_000152785_01940 | -
N-carbamoylputrescine amidohydrolase | N-Carbamoylputrescine + 2 H2O + H+ → Bicarbonate + Ammonium + Putrescine | cytosol | - | 314232_SAMN02436109_GCA_000152785_00016 or 314232_SAMN02436109_GCA_000152785_02120 | -
Urea carboxylase | ATP + Bicarbonate + Urea ⇌ ADP + Allophanate + H+ + Phosphate | cytosol | 6.3.4.6 | 314232_SAMN02436109_GCA_000152785_02841 | -
Allophanate hydrolase | Allophanate + H2O + 3 H+ → 2 CO2 + 2 Ammonium | cytosol | 3.5.1.54 | 314232_SAMN02436109_GCA_000152785_02841 or 314232_SAMN02436109_GCA_000152785_02842 | -
L-glutamate ferredoxin oxidoreductase | 2-Oxoglutarate + 2 Reduced ferredoxin + L-Glutamine + 2 H+ → 2 Oxidized ferredoxin + 2 L-Glutamate | cytosol | 1.4.7.1 | 314232_SAMN02436109_GCA_000152785_02130 | -
Glycine cleavage system, cytosol | CO2 + 5,10-Methylenetetrahydrofolate + NADH + Ammonium → Glycine + NAD+ + 5,6,7,8-Tetrahydrofolate | cytosol | 1.4.4.2, 1.8.1.4, 2.1.2.10 | 314232_SAMN02436109_GCA_000152785_01570 | -
Carboxylic acid dissociation | CO2 + H2O ⇌ Carbonic acid | cytosol | - | 314232_SAMN02436109_GCA_000152785_02774 | -
Nitrate reductase (NADH) | H+ + NADH + Nitrate → H2O + NAD+ + Nitrite | cytosol | 1.7.1.1, 1.7.1.2 | 314232_SAMN02436109_GCA_000152785_00116 | -
Nitrite Reductase (Ubiquinole-8, periplasm) | 2 H+ [periplasm] + Nitrite [periplasm] + 3 Ubiquinol-8 [cytosol] → 2 H2O [periplasm] + Ammonium [periplasm] + 3 Ubiquinone-8 [cytosol] | several | - | 314232_SAMN02436109_GCA_000152785_00114 | -
Nitrite Reductase (Menaquinole-8, periplasm) | 2 H+ [periplasm] + 3 Menaquinol 8 [cytosol] + Nitrite [periplasm] → 2 H2O [periplasm] + 3 Menaquinone 8 [cytosol] + Ammonium [periplasm] | several | - | 314232_SAMN02436109_GCA_000152785_00114 | -
Phenethylamine oxidase | H2O + O2 + Phenethylamine → Hydrogen peroxide + Ammonium + Phenylacetaldehyde | periplasm | 1.4.3.21, 1.4.3.22, 1.4.3.4, 1.4.3.6 | - | -
Ureidoglycolate hydrolase | H2O + 2 H+ + (-)-Ureidoglycolate → CO2 + Glyoxylate + 2 Ammonium | cytosol | 3.5.1.116, 3.5.3.19 | 314232_SAMN02436109_GCA_000152785_01561 or 314232_SAMN02436109_GCA_000152785_01939 | -

Genes: 314232_SAMN02436109_GCA_000152785_01560, 314232_SAMN02436109_GCA_000152785_01940, 314232_SAMN02436109_GCA_000152785_02841, 314232_SAMN02436109_GCA_000152785_02842, 314232_SAMN02436109_GCA_000152785_00016, 314232_SAMN02436109_GCA_000152785_02120, 314232_SAMN02436109_GCA_000152785_02130, 314232_SAMN02436109_GCA_000152785_01570, 314232_SAMN02436109_GCA_000152785_02774, 314232_SAMN02436109_GCA_000152785_00116, 314232_SAMN02436109_GCA_000152785_00114, 314232_SAMN02436109_GCA_000152785_01561, 314232_SAMN02436109_GCA_000152785_01939